all_models_refined (auz107/DS_Lab): genome-scale metabolic model of Schizosaccharomyces pombe
File all_models_refined.mat in the GitHub repository auz107/DS_Lab.

The model has 1693 reactions, 1546 metabolites and 0 genes. Metabolites by compartment: cytosol 646, mitochondrion 304, nucleus 296, endoplasmic reticulum 126, Golgi apparatus 69, peroxisome 55, vacuole 40, unstated 10.
The model file names no subsystems; reactions are grouped by the subsystem or pathway that their identifiers have in BiGG, VMH, KEGG or MetaCyc, so a group may be only a fragment of its pathway.

Subsystems (reactions, genes):
- Reactions with no subsystem: 1272, 0
- Transport: 352, 0
- Exchange and demand reactions: 69, 0

Biomass reaction RXNBiomass: 17.37 ATP [cytosol] + 0.28 CARBOHYDRATE + 0.44 Protein + 0.01 COF + 0.07 RNA + 0.036 DNA + 0.07 PHOSPHOLIPID => 17.37 ADP [cytosol] + 17.37 Phosphate [cytosol]